Pathway: Biosynthesis of amino acids - Gimesia fumaroli
KEGG pathway gfm01230
Organism: Gimesia fumaroli (Prokaryotes > Bacteria > Planctomycetota > Gimesia)
The steps and any description are KEGG's general ones. This genome's genes are matched to them by orthology.
Class: Pathway map

Valine/isoleucine biosynthesis, pyruvate => valine / 2-oxobutanoate => isoleucine (module M00019, complete in this genome)
Step 1: Pyruvate => (S)-2-Acetolactate. (S)-2-Acetolactate + CO2 <=> 2 Pyruvate (R00226, EC 2.2.1.6). Catalysed by acetolactate synthase I/II/III large subunit: ilvG (Enr17x_57350); acetolactate synthase I/III small subunit: ilvH (Enr17x_31630).
Step 2: (S)-2-Acetolactate <=> 3-Hydroxy-3-methyl-2-oxobutanoic acid (R05071, EC 1.1.1.86). Catalysed by ketol-acid reductoisomerase: ilvC (Enr17x_31640).
Step 3: 3-Hydroxy-3-methyl-2-oxobutanoic acid => (R)-2,3-Dihydroxy-3-methylbutanoate. (R)-2,3-Dihydroxy-3-methylbutanoate + NADP+ <=> 3-Hydroxy-3-methyl-2-oxobutanoic acid + NADPH + H+ (R04440, EC 1.1.1.86). Catalysed by ketol-acid reductoisomerase: ilvC.
  Alternative to steps 2-3: (S)-2-Acetolactate => (R)-2,3-Dihydroxy-3-methylbutanoate. (R)-2,3-Dihydroxy-3-methylbutanoate + NADP+ <=> (S)-2-Acetolactate + NADPH + H+ (R04439, EC 1.1.1.86). Catalysed by ketol-acid reductoisomerase: ilvC.
Step 4: (R)-2,3-Dihydroxy-3-methylbutanoate => 3-Methyl-2-oxobutanoic acid. (R)-2,3-Dihydroxy-3-methylbutanoate <=> 3-Methyl-2-oxobutanoic acid + H2O (R04441, EC 4.2.1.9). Catalysed by dihydroxy-acid dehydratase: ilvD_1 (Enr17x_35730), ilvD_2 (Enr17x_54900).
Step 5: 3-Methyl-2-oxobutanoic acid <=> L-Valine. L-Valine + 2-Oxoglutarate <=> 3-Methyl-2-oxobutanoic acid + L-Glutamate (R01214, EC 2.6.1.42). Catalysed by branched-chain amino acid aminotransferase: ilvE_1 (Enr17x_02560), dat (Enr17x_31090), ilvE_2 (Enr17x_41760).
Step 6: New starting compound: 2-Oxobutanoate => (S)-2-Aceto-2-hydroxybutanoate. Pyruvate + 2-Oxobutanoate <=> (S)-2-Aceto-2-hydroxybutanoate + CO2 (R08648, EC 2.2.1.6). Catalysed by acetolactate synthase I/II/III large subunit: ilvG; acetolactate synthase I/III small subunit: ilvH.
Step 7: (S)-2-Aceto-2-hydroxybutanoate <=> (R)-3-Hydroxy-3-methyl-2-oxopentanoate (R05069, EC 1.1.1.86). Catalysed by ketol-acid reductoisomerase: ilvC.
Step 8: (R)-3-Hydroxy-3-methyl-2-oxopentanoate => (R)-2,3-Dihydroxy-3-methylpentanoate. (R)-2,3-Dihydroxy-3-methylpentanoate + NADP+ <=> (R)-3-Hydroxy-3-methyl-2-oxopentanoate + NADPH + H+ (R05068, EC 1.1.1.86). Catalysed by ketol-acid reductoisomerase: ilvC.
Step 9: (R)-2,3-Dihydroxy-3-methylpentanoate => (S)-3-Methyl-2-oxopentanoic acid. (R)-2,3-Dihydroxy-3-methylpentanoate <=> (S)-3-Methyl-2-oxopentanoic acid + H2O (R05070, EC 4.2.1.9). Catalysed by dihydroxy-acid dehydratase: ilvD_1, ilvD_2.
Step 10: (S)-3-Methyl-2-oxopentanoic acid <=> L-Isoleucine. L-Isoleucine + 2-Oxoglutarate <=> (S)-3-Methyl-2-oxopentanoic acid + L-Glutamate (R02199, EC 2.6.1.42). Catalysed by branched-chain amino acid aminotransferase: ilvE_1, dat, ilvE_2.

Lysine biosynthesis, DAP aminotransferase pathway, aspartate => lysine (module M00527, complete in this genome)
Step 1: L-Aspartate => 4-Phospho-L-aspartate. ATP + L-Aspartate <=> ADP + 4-Phospho-L-aspartate (R00480, EC 2.7.2.4). Catalysed by aspartate kinase: lysC (Enr17x_25710).
Step 2: 4-Phospho-L-aspartate => L-Aspartate 4-semialdehyde. L-Aspartate 4-semialdehyde + Orthophosphate + NADP+ <=> 4-Phospho-L-aspartate + NADPH + H+ (R02291, EC 1.2.1.11). Catalysed by aspartate-semialdehyde dehydrogenase: asd (Enr17x_23820).
Step 3: L-Aspartate 4-semialdehyde => (2S,4S)-4-Hydroxy-2,3,4,5-tetrahydrodipicolinate. L-Aspartate 4-semialdehyde + Pyruvate <=> (2S,4S)-4-Hydroxy-2,3,4,5-tetrahydrodipicolinate + H2O (R10147, EC 4.3.3.7). Catalysed by 4-hydroxy-tetrahydrodipicolinate synthase: Enr17x_12350, dapA_1 (Enr17x_12920), yagE (Enr17x_13350), dapA_2 (Enr17x_17050), dapA_4 (Enr17x_31060).
Step 4: (2S,4S)-4-Hydroxy-2,3,4,5-tetrahydrodipicolinate => 2,3,4,5-Tetrahydrodipicolinate. 2,3,4,5-Tetrahydrodipicolinate + NAD+ + H2O <=> (2S,4S)-4-Hydroxy-2,3,4,5-tetrahydrodipicolinate + NADH + H+ (R04198, EC 1.17.1.8). Catalysed by 4-hydroxy-tetrahydrodipicolinate reductase: dapB (Enr17x_06670). Alternatively: 2,3,4,5-Tetrahydrodipicolinate + NADP+ + H2O <=> (2S,4S)-4-Hydroxy-2,3,4,5-tetrahydrodipicolinate + NADPH + H+ (R04199, EC 1.17.1.8). Catalysed by 4-hydroxy-tetrahydrodipicolinate reductase: dapB.
Step 5: 2,3,4,5-Tetrahydrodipicolinate => LL-2,6-Diaminoheptanedioate. LL-2,6-Diaminoheptanedioate + 2-Oxoglutarate <=> 2,3,4,5-Tetrahydrodipicolinate + L-Glutamate + H2O (R07613, EC 2.6.1.83). Catalysed by LL-diaminopimelate aminotransferase: dapL (Enr17x_61180).
Step 6: LL-2,6-Diaminoheptanedioate <=> meso-2,6-Diaminoheptanedioate (R02735, EC 5.1.1.7). Catalysed by diaminopimelate epimerase: dapF (Enr17x_56640).
Step 7: meso-2,6-Diaminoheptanedioate => L-Lysine. meso-2,6-Diaminoheptanedioate <=> L-Lysine + CO2 (R00451, EC 4.1.1.20). Catalysed by diaminopimelate decarboxylase: lysA_1 (Enr17x_00130), lysA_2 (Enr17x_23810).

Shikimate pathway, phosphoenolpyruvate + erythrose-4P => chorismate (module M00022, complete in this genome)
Step 1: Phosphoenolpyruvate + D-Erythrose 4-phosphate => 2-Dehydro-3-deoxy-D-arabino-heptonate 7-phosphate. Phosphoenolpyruvate + D-Erythrose 4-phosphate + H2O <=> 2-Dehydro-3-deoxy-D-arabino-heptonate 7-phosphate + Orthophosphate (R01826, EC 2.5.1.54). Catalysed by 3-deoxy-7-phosphoheptulonate synthase: aroF_1 (Enr17x_00900); 3-deoxy-7-phosphoheptulonate synthase: aroF_2 (Enr17x_39760).
Step 2: 2-Dehydro-3-deoxy-D-arabino-heptonate 7-phosphate => 3-Dehydroquinate. 2-Dehydro-3-deoxy-D-arabino-heptonate 7-phosphate <=> 3-Dehydroquinate + Orthophosphate (R03083, EC 4.2.3.4). Catalysed by 3-dehydroquinate synthase: aroB (Enr17x_48770).
Step 3: 3-Dehydroquinate => 3-Dehydroshikimate. 3-Dehydroquinate <=> 3-Dehydroshikimate + H2O (R03084, EC 4.2.1.10). Catalysed by 3-dehydroquinate dehydratase / shikimate dehydrogenase: aroE_1 (Enr17x_03390), aroE_2 (Enr17x_11370).
Step 4: 3-Dehydroshikimate => Shikimate. Shikimate + NADP+ <=> 3-Dehydroshikimate + NADPH + H+ (R02413, EC 1.1.1.25). Catalysed by 3-dehydroquinate dehydratase / shikimate dehydrogenase: aroE_1, aroE_2.
Step 5: Shikimate => Shikimate 3-phosphate. ATP + Shikimate <=> ADP + Shikimate 3-phosphate (R02412, EC 2.7.1.71). Catalysed by shikimate kinase: aroK_1 (Enr17x_00910), aroK_2 (Enr17x_11380).
Step 6: Shikimate 3-phosphate => 5-O-(1-Carboxyvinyl)-3-phosphoshikimate. Phosphoenolpyruvate + Shikimate 3-phosphate <=> Orthophosphate + 5-O-(1-Carboxyvinyl)-3-phosphoshikimate (R03460, EC 2.5.1.19). Catalysed by 3-phosphoshikimate 1-carboxyvinyltransferase: aroA (Enr17x_44010).
Step 7: 5-O-(1-Carboxyvinyl)-3-phosphoshikimate => Chorismate. 5-O-(1-Carboxyvinyl)-3-phosphoshikimate <=> Chorismate + Orthophosphate (R01714, EC 4.2.3.5). Catalysed by chorismate synthase: aroC (Enr17x_50230).

Tryptophan biosynthesis, chorismate => tryptophan (module M00023, complete in this genome)
Step 1: Chorismate => Anthranilate. Chorismate + Ammonia <=> Anthranilate + Pyruvate + H2O (R00985, EC 4.1.3.27). Catalysed by anthranilate synthase component I: trpE (Enr17x_47620); anthranilate synthase component II: trpG_1 (Enr17x_24530). Alternatively: Chorismate + L-Glutamine <=> Anthranilate + Pyruvate + L-Glutamate (R00986, EC 4.1.3.27). Catalysed by anthranilate synthase component I: trpE; anthranilate synthase component II: trpG_1.
Step 2: Anthranilate => N-(5-Phospho-D-ribosyl)anthranilate. N-(5-Phospho-D-ribosyl)anthranilate + Diphosphate <=> Anthranilate + 5-Phospho-alpha-D-ribose 1-diphosphate (R01073, EC 2.4.2.18). Catalysed by anthranilate phosphoribosyltransferase: trpD (Enr17x_40700).
Step 3: N-(5-Phospho-D-ribosyl)anthranilate <=> 1-(2-Carboxyphenylamino)-1-deoxy-D-ribulose 5-phosphate (R03509, EC 5.3.1.24). Catalysed by phosphoribosylanthranilate isomerase: trpF (Enr17x_34900).
Step 4: 1-(2-Carboxyphenylamino)-1-deoxy-D-ribulose 5-phosphate => Indoleglycerol phosphate. 1-(2-Carboxyphenylamino)-1-deoxy-D-ribulose 5-phosphate <=> Indoleglycerol phosphate + CO2 + H2O (R03508, EC 4.1.1.48). Catalysed by indole-3-glycerol phosphate synthase: trpC (Enr17x_60040).
Step 5: Indoleglycerol phosphate => L-Tryptophan. L-Serine + Indoleglycerol phosphate <=> L-Tryptophan + D-Glyceraldehyde 3-phosphate + H2O (R02722, EC 4.2.1.20). Catalysed by tryptophan synthase alpha chain: trpA (Enr17x_08050); tryptophan synthase beta chain: trpB (Enr17x_08060).

Ornithine biosynthesis, glutamate => ornithine (module M00028, complete in this genome)
Step 1: L-Glutamate => N-Acetyl-L-glutamate. Acetyl-CoA + L-Glutamate <=> CoA + N-Acetyl-L-glutamate (R00259, EC 2.3.1.1). Catalysed by amino-acid N-acetyltransferase: argA (Enr17x_48720); glutamate N-acetyltransferase / amino-acid N-acetyltransferase: argJ (Enr17x_13980).
Step 2: N-Acetyl-L-glutamate => N-Acetyl-L-glutamate 5-phosphate. ATP + N-Acetyl-L-glutamate <=> ADP + N-Acetyl-L-glutamate 5-phosphate (R02649, EC 2.7.2.8). Catalysed by acetylglutamate kinase: argB (Enr17x_39560).
Step 3: N-Acetyl-L-glutamate 5-phosphate => N-Acetyl-L-glutamate 5-semialdehyde. N-Acetyl-L-glutamate 5-semialdehyde + Orthophosphate + NADP+ <=> N-Acetyl-L-glutamate 5-phosphate + NADPH + H+ (R03443, EC 1.2.1.38). Catalysed by N-acetyl-gamma-glutamyl-phosphate reductase: argC (Enr17x_13970).
Step 4: N-Acetyl-L-glutamate 5-semialdehyde => N-Acetylornithine. N-Acetylornithine + 2-Oxoglutarate <=> N-Acetyl-L-glutamate 5-semialdehyde + L-Glutamate (R02283, EC 2.6.1.11). Catalysed by acetylornithine/N-succinyldiaminopimelate aminotransferase: davT (Enr17x_11490), argD (Enr17x_44990).
Step 5: N-Acetylornithine => L-Ornithine. N-Acetylornithine + H2O <=> Acetate + L-Ornithine (R00669, EC 3.5.1.16). Catalysed by acetylornithine deacetylase: argE_1 (Enr17x_26700), argE_2 (Enr17x_45520). Alternatively: N-Acetylornithine + L-Glutamate <=> L-Ornithine + N-Acetyl-L-glutamate (R02282, EC 2.3.1.35). Catalysed by glutamate N-acetyltransferase / amino-acid N-acetyltransferase: argJ.

Glycolysis, core module involving three-carbon compounds (module M00002, complete in this genome)
Step 1: Glycerone phosphate <=> D-Glyceraldehyde 3-phosphate. D-Glyceraldehyde 3-phosphate <=> Glycerone phosphate (R01015, EC 5.3.1.1). Catalysed by triosephosphate isomerase (TIM): Enr17x_22020.
Step 2: D-Glyceraldehyde 3-phosphate <=> 3-Phospho-D-glyceroyl phosphate. D-Glyceraldehyde 3-phosphate + Orthophosphate + NAD+ <=> 3-Phospho-D-glyceroyl phosphate + NADH + H+ (R01061, EC 1.2.1.12). Catalysed by glyceraldehyde 3-phosphate dehydrogenase (phosphorylating): gapA (Enr17x_26410).
Step 3: 3-Phospho-D-glyceroyl phosphate <=> 3-Phospho-D-glycerate. ATP + 3-Phospho-D-glycerate <=> ADP + 3-Phospho-D-glyceroyl phosphate (R01512, EC 2.7.2.3). Catalysed by phosphoglycerate kinase: pgk (Enr17x_06640).
Step 4: 3-Phospho-D-glycerate <=> 2-Phospho-D-glycerate. 2-Phospho-D-glycerate <=> 3-Phospho-D-glycerate (R01518, EC 5.4.2.12). Catalysed by 2,3-bisphosphoglycerate-independent phosphoglycerate mutase: Enr17x_49600, Enr17x_60270.
Step 5: 2-Phospho-D-glycerate <=> Phosphoenolpyruvate. 2-Phospho-D-glycerate <=> Phosphoenolpyruvate + H2O (R00658, EC 4.2.1.11). Catalysed by enolase 1/2/3: eno_1 (Enr17x_34610), eno_2 (Enr17x_58350).
Step 6: Phosphoenolpyruvate => Pyruvate. ATP + Pyruvate <=> ADP + Phosphoenolpyruvate (R00200, EC 2.7.1.40). Catalysed by pyruvate kinase: pyk (Enr17x_49300), pykF (Enr17x_57570).

Pentose phosphate pathway, non-oxidative phase, fructose-6P => ribose-5P (module M00007, complete in this genome)
Step 1: D-Fructose 6-phosphate + D-Glyceraldehyde 3-phosphate <=> D-Erythrose 4-phosphate + D-Xylulose 5-phosphate (R01067, EC 2.2.1.1). Catalysed by transketolase: tktA (Enr17x_52920), dxs_2 (Enr17x_52930).
Step 2: D-Erythrose 4-phosphate + D-Fructose 6-phosphate <=> Sedoheptulose 7-phosphate + D-Glyceraldehyde 3-phosphate. Sedoheptulose 7-phosphate + D-Glyceraldehyde 3-phosphate <=> D-Erythrose 4-phosphate + D-Fructose 6-phosphate (R08575, EC 2.2.1.2). Catalysed by transaldolase: tal_1 (Enr17x_24840).
Step 3: Sedoheptulose 7-phosphate + D-Glyceraldehyde 3-phosphate <=> D-Ribose 5-phosphate + D-Xylulose 5-phosphate (R01641, EC 2.2.1.1). Catalysed by transketolase: tktA, dxs_2.
Step 4: D-Xylulose 5-phosphate <=> D-Ribulose 5-phosphate. D-Ribulose 5-phosphate <=> D-Xylulose 5-phosphate (R01529, EC 5.1.3.1). Catalysed by ribulose-phosphate 3-epimerase: rpe (Enr17x_26400).
Step 5: D-Ribulose 5-phosphate <=> D-Ribose 5-phosphate. D-Ribose 5-phosphate <=> D-Ribulose 5-phosphate (R01056, EC 5.3.1.6). Catalysed by ribose 5-phosphate isomerase B: ywlF_1 (Enr17x_08900), ywlF_2 (Enr17x_12860).

Serine biosynthesis, glycerate-3P => serine (module M00020, complete in this genome)
Step 1: 3-Phospho-D-glycerate <=> 3-Phosphonooxypyruvate. 3-Phospho-D-glycerate + NAD+ <=> 3-Phosphonooxypyruvate + NADH + H+ (R01513, EC 1.1.1.95). Catalysed by D-3-phosphoglycerate dehydrogenase / 2-oxoglutarate reductase: serA_1 (Enr17x_05690), serA_2 (Enr17x_20100), ghrB_2 (Enr17x_44280).
Step 2: 3-Phosphonooxypyruvate <=> O-Phospho-L-serine. O-Phospho-L-serine + 2-Oxoglutarate <=> 3-Phosphonooxypyruvate + L-Glutamate (R04173, EC 2.6.1.52). Catalysed by phosphoserine aminotransferase: serC (Enr17x_35280).
Step 3: O-Phospho-L-serine => L-Serine. O-Phospho-L-serine + H2O <=> L-Serine + Orthophosphate (R00582, EC 3.1.3.3). Catalysed by phosphoserine phosphatase: pspA_2 (Enr17x_37270).

Citrate cycle, first carbon oxidation, oxaloacetate => 2-oxoglutarate (module M00010, complete in this genome)
Step 1: Oxaloacetate + Acetyl-CoA => Citrate. Citrate + CoA <=> Acetyl-CoA + H2O + Oxaloacetate (R00351, EC 2.3.3.1, 2.3.3.5). Catalysed by citrate synthase: citZ_1 (Enr17x_47930), citZ_2 (Enr17x_54990).
Step 2: Citrate => Isocitrate. Citrate <=> cis-Aconitate + H2O (R01325, EC 4.2.1.3). Catalysed by aconitate hydratase: acn (Enr17x_13010). Then: Isocitrate <=> cis-Aconitate + H2O (R01900, EC 4.2.1.3). Catalysed by aconitate hydratase: acn. Alternatively: Citrate <=> Isocitrate (R01324, EC 4.2.1.3). Catalysed by aconitate hydratase: acn.
Step 3: Isocitrate => 2-Oxoglutarate. Isocitrate + NAD+ <=> 2-Oxoglutarate + CO2 + NADH + H+ (R00709, EC 1.1.1.41). Catalysed by isocitrate dehydrogenase (NAD+): icd (Enr17x_60790).

Proline biosynthesis, glutamate => proline (module M00015, complete in this genome)
Step 1: L-Glutamate => L-Glutamyl 5-phosphate. ATP + L-Glutamate <=> ADP + L-Glutamyl 5-phosphate (R00239, EC 2.7.2.11). Catalysed by glutamate 5-kinase: proB (Enr17x_54510).
Step 2: L-Glutamyl 5-phosphate => L-Glutamate 5-semialdehyde. L-Glutamate 5-semialdehyde + Orthophosphate + NADP+ <=> L-Glutamyl 5-phosphate + NADPH + H+ (R03313, EC 1.2.1.41). Catalysed by glutamate-5-semialdehyde dehydrogenase: proA_1 (Enr17x_13780).
Step 3: L-Glutamate 5-semialdehyde => (S)-1-Pyrroline-5-carboxylate. L-Glutamate 5-semialdehyde <=> (S)-1-Pyrroline-5-carboxylate + H2O (R03314). Non-enzymatic.
Step 4: (S)-1-Pyrroline-5-carboxylate => L-Proline. L-Proline + NADP+ <=> (S)-1-Pyrroline-5-carboxylate + NADPH + H+ (R01251, EC 1.5.1.2). Catalysed by pyrroline-5-carboxylate reductase: proC (Enr17x_06390).

Arginine biosynthesis, ornithine => arginine (module M00844, complete in this genome)
Step 1: Carbamoyl phosphate + L-Ornithine => L-Citrulline. Carbamoyl phosphate + L-Ornithine <=> Orthophosphate + L-Citrulline (R01398, EC 2.1.3.3). Catalysed by ornithine carbamoyltransferase: argF (Enr17x_44980).
Step 2: L-Citrulline + L-Aspartate => N-(L-Arginino)succinate. ATP + L-Citrulline + L-Aspartate <=> AMP + Diphosphate + N-(L-Arginino)succinate (R01954, EC 6.3.4.5). Catalysed by argininosuccinate synthase: argG (Enr17x_05860).
Step 3: N-(L-Arginino)succinate => L-Arginine + Fumarate. N-(L-Arginino)succinate <=> Fumarate + L-Arginine (R01086, EC 4.3.2.1). Catalysed by argininosuccinate lyase: Enr17x_36670.

Cysteine biosynthesis, serine => cysteine (module M00021, complete in this genome)
Step 1: L-Serine => O-Acetyl-L-serine. L-Serine + Acetyl-CoA <=> O-Acetyl-L-serine + CoA (R00586, EC 2.3.1.30). Catalysed by serine O-acetyltransferase: cysE_1 (Enr17x_32950), cysE_2 (Enr17x_54780).
Step 2: O-Acetyl-L-serine + Hydrogen sulfide => L-Cysteine. O-Acetyl-L-serine + Hydrogen sulfide <=> L-Cysteine + Acetate (R00897, EC 2.5.1.47). Catalysed by cysteine synthase: cysK (Enr17x_59790).

Methionine biosynthesis, aspartate => homoserine => methionine (module M00017, partly present)
Step 1: L-Aspartate => 4-Phospho-L-aspartate. Reaction R00480 (lysC), as in step 1 of module M00527.
Step 2: 4-Phospho-L-aspartate => L-Aspartate 4-semialdehyde. Reaction R02291 (asd), as in step 2 of module M00527.
Step 3: L-Aspartate 4-semialdehyde => L-Homoserine. L-Homoserine + NAD+ <=> L-Aspartate 4-semialdehyde + NADH + H+ (R01773, EC 1.1.1.3). Catalysed by homoserine dehydrogenase: hom (Enr17x_05670). Alternatively: L-Homoserine + NADP+ <=> L-Aspartate 4-semialdehyde + NADPH + H+ (R01775, EC 1.1.1.3). Catalysed by homoserine dehydrogenase: hom.
Step 4: L-Homoserine => O-Succinyl-L-homoserine. Succinyl-CoA + L-Homoserine <=> CoA + O-Succinyl-L-homoserine (R01777, EC 2.3.1.46). Catalysed by homoserine O-acetyltransferase/O-succinyltransferase: metX (Enr17x_47080).
Step 5: O-Succinyl-L-homoserine => L-Cystathionine. Reaction R03260. No gene is listed for this step.
Step 6: From the product of step 3: L-Homoserine => O-Phospho-L-homoserine. Reaction R01771. No gene is listed for this step.
Step 7: O-Phospho-L-homoserine => L-Cystathionine. Reaction R13363. No gene is listed for this step.
Step 8: L-Cystathionine => L-Homocysteine. L-Cystathionine + H2O <=> L-Homocysteine + Ammonia + Pyruvate (R01286, EC 4.4.1.13). Catalysed by cysteine-S-conjugate beta-lyase: metB (Enr17x_59800).
Step 9: L-Homocysteine => L-Methionine. 5-Methyltetrahydrofolate + L-Homocysteine <=> Tetrahydrofolate + L-Methionine (R00946, EC 2.1.1.13). Catalysed by 5-methyltetrahydrofolate--homocysteine methyltransferase: metH (Enr17x_32020). Alternatively: 5-Methyltetrahydropteroyltri-L-glutamate + L-Homocysteine <=> Tetrahydropteroyltri-L-glutamate + L-Methionine (R04405, EC 2.1.1.14). Catalysed by 5-methyltetrahydropteroyltriglutamate--homocysteine methyltransferase: metE (Enr17x_10110).

Histidine biosynthesis, PRPP => histidine (module M00026, partly present)
Step 1: 5-Phospho-alpha-D-ribose 1-diphosphate => 1-(5-Phospho-D-ribosyl)-ATP. 1-(5-Phospho-D-ribosyl)-ATP + Diphosphate <=> ATP + 5-Phospho-alpha-D-ribose 1-diphosphate (R01071, EC 2.4.2.17). Catalysed by ATP phosphoribosyltransferase: hisG (Enr17x_47330).
Step 2: 1-(5-Phospho-D-ribosyl)-ATP => Phosphoribosyl-AMP. Reaction R04035. No gene is listed for this step.
Step 3: Phosphoribosyl-AMP => 5-(5-Phospho-D-ribosylaminoformimino)-1-(5-phosphoribosyl)-imidazole-4-carboxamide. Phosphoribosyl-AMP + H2O <=> 5-(5-Phospho-D-ribosylaminoformimino)-1-(5-phosphoribosyl)-imidazole-4-carboxamide (R04037, EC 3.5.4.19). Catalysed by phosphoribosyl-AMP cyclohydrolase: Enr17x_60840.
Step 4: 5-(5-Phospho-D-ribosylaminoformimino)-1-(5-phosphoribosyl)-imidazole-4-carboxamide <=> N-(5'-Phospho-D-1'-ribulosylformimino)-5-amino-1-(5''-phospho-D-ribosyl)-4-imidazolecarboxamide (R04640, EC 5.3.1.16). Catalysed by phosphoribosylformimino-5-aminoimidazole carboxamide ribotide isomerase: Enr17x_09250, hisA (Enr17x_11410).
Step 5: N-(5'-Phospho-D-1'-ribulosylformimino)-5-amino-1-(5''-phospho-D-ribosyl)-4-imidazolecarboxamide => D-erythro-1-(Imidazol-4-yl)glycerol 3-phosphate. N-(5'-Phospho-D-1'-ribulosylformimino)-5-amino-1-(5''-phospho-D-ribosyl)-4-imidazolecarboxamide + L-Glutamine <=> D-erythro-1-(Imidazol-4-yl)glycerol 3-phosphate + 1-(5'-Phosphoribosyl)-5-amino-4-imidazolecarboxamide + L-Glutamate (R04558, EC 4.3.2.10). Catalysed by imidazole glycerol-phosphate synthase subunit HisF: hisF_1 (Enr17x_02340), hisF_2 (Enr17x_19820); imidazole glycerol-phosphate synthase subunit HisH: hisH1 (Enr17x_11400), hisH (Enr17x_19830).
Step 6: D-erythro-1-(Imidazol-4-yl)glycerol 3-phosphate => 3-(Imidazol-4-yl)-2-oxopropyl phosphate. D-erythro-1-(Imidazol-4-yl)glycerol 3-phosphate <=> 3-(Imidazol-4-yl)-2-oxopropyl phosphate + H2O (R03457, EC 4.2.1.19). Catalysed by imidazoleglycerol-phosphate dehydratase: hisB (Enr17x_08220).
Step 7: 3-(Imidazol-4-yl)-2-oxopropyl phosphate => L-Histidinol phosphate. L-Histidinol phosphate + 2-Oxoglutarate <=> 3-(Imidazol-4-yl)-2-oxopropyl phosphate + L-Glutamate (R03243, EC 2.6.1.9). Catalysed by histidinol-phosphate aminotransferase: hisC (Enr17x_08210).
Step 8: L-Histidinol phosphate => L-Histidinol. L-Histidinol phosphate + H2O <=> L-Histidinol + Orthophosphate (R03013, EC 3.1.3.15). Catalysed by histidinol-phosphatase: hisN_2 (Enr17x_25910).
Step 9: L-Histidinol => L-Histidinal. L-Histidinol + NAD+ <=> L-Histidinal + NADH + H+ (R03012, EC 1.1.1.23). Catalysed by histidinol dehydrogenase: hisD (Enr17x_23680).
Step 10: L-Histidinal => L-Histidine. L-Histidinal + H2O + NAD+ <=> L-Histidine + NADH + H+ (R01163, EC 1.1.1.23). Catalysed by histidinol dehydrogenase: hisD.

Phenylalanine biosynthesis, chorismate => phenylpyruvate => phenylalanine (module M00024, partly present)
Step 1: Chorismate <=> Prephenate (R01715, EC 5.4.99.5). Catalysed by chorismate mutase: aroH (Enr17x_12410); chorismate mutase / prephenate dehydratase: pheA (Enr17x_22030).
Step 2: Prephenate => Phenylpyruvate. Prephenate <=> Phenylpyruvate + H2O + CO2 (R01373, EC 4.2.1.51). Catalysed by chorismate mutase / prephenate dehydratase: pheA.
Step 3: Phenylpyruvate => L-Phenylalanine. L-Phenylalanine + 2-Oxoglutarate <=> Phenylpyruvate + L-Glutamate (R00694, EC 2.6.1.1, 2.6.1.9). Catalysed by aspartate aminotransferase: Enr17x_47240; histidinol-phosphate aminotransferase: hisC.

Tyrosine biosynthesis, chorismate => HPP => tyrosine (module M00025, partly present)
Step 1: Chorismate => Prephenate. Reaction R01715 (aroH, pheA), as in step 1 of module M00024.
Step 2: Prephenate => 3-(4-Hydroxyphenyl)pyruvate. Prephenate + NAD+ <=> 3-(4-Hydroxyphenyl)pyruvate + CO2 + NADH + H+ (R01728, EC 1.3.1.12). Catalysed by prephenate dehydrogenase: Enr17x_12220.
Step 3: 3-(4-Hydroxyphenyl)pyruvate => L-Tyrosine. L-Tyrosine + 2-Oxoglutarate <=> 3-(4-Hydroxyphenyl)pyruvate + L-Glutamate (R00734, EC 2.6.1.1, 2.6.1.9). Catalysed by aspartate aminotransferase: Enr17x_47240; histidinol-phosphate aminotransferase: hisC.

Formaldehyde assimilation, ribulose monophosphate pathway (module M00345, partly present)
Step 1: D-Ribulose 5-phosphate + Formaldehyde <=> D-arabino-Hex-3-ulose 6-phosphate (R05338, EC 4.1.2.43). Catalysed by 3-hexulose-6-phosphate synthase: hxlA (Enr17x_59870).
Step 2: D-arabino-Hex-3-ulose 6-phosphate <=> D-Fructose 6-phosphate. Reaction R05339. No gene is listed for this step.
Step 3: D-Fructose 6-phosphate <=> D-Fructose 1,6-bisphosphate. ATP + D-Fructose 6-phosphate <=> ADP + D-Fructose 1,6-bisphosphate (R00756, EC 2.7.1.11). Catalysed by ATP-dependent phosphofructokinase / diphosphate-dependent phosphofructokinase: pfp (Enr17x_03440), pfkA1_1 (Enr17x_24270), pfkA1_2 (Enr17x_30990).
Step 4: D-Fructose 1,6-bisphosphate <=> D-Glyceraldehyde 3-phosphate. D-Fructose 1,6-bisphosphate <=> Glycerone phosphate + D-Glyceraldehyde 3-phosphate (R01068, EC 4.1.2.13). Catalysed by fructose-bisphosphate aldolase, class I: fda_1 (Enr17x_03660), fda_2 (Enr17x_43490); fructose-bisphosphate aldolase, class II: fba (Enr17x_11250).

Isoleucine biosynthesis, pyruvate => 2-oxobutanoate (module M00535, partly present)
Step 1: Pyruvate => (R)-2-Methylmalate. Reaction R07399. No gene is listed for this step.
Step 2: (R)-2-Methylmalate => 2-Methylmaleate. (R)-2-Methylmalate <=> 2-Methylmaleate + H2O (R03896, EC 4.2.1.35). Catalysed by 3-isopropylmalate/(R)-2-methylmalate dehydratase large subunit: leuC (Enr17x_32180); 3-isopropylmalate/(R)-2-methylmalate dehydratase small subunit: leuD (Enr17x_32190).
Step 3: 2-Methylmaleate => D-erythro-3-Methylmalate. 2-Methylmaleate + H2O <=> D-erythro-3-Methylmalate (R03898, EC 4.2.1.35). Catalysed by 3-isopropylmalate/(R)-2-methylmalate dehydratase large subunit: leuC; 3-isopropylmalate/(R)-2-methylmalate dehydratase small subunit: leuD.
Step 4: D-erythro-3-Methylmalate => 2-Oxobutanoate. 2-Oxobutanoate + CO2 + NADH + H+ <=> D-erythro-3-Methylmalate + NAD+ (R00994, EC 1.1.1.85). Catalysed by 3-isopropylmalate dehydrogenase: leuB (Enr17x_31420).

Further reactions
  N-Succinyl-2-L-amino-6-oxoheptanedioate => N-Succinyl-LL-2,6-diaminoheptanedioate. N-Succinyl-LL-2,6-diaminoheptanedioate + 2-Oxoglutarate <=> N-Succinyl-2-L-amino-6-oxoheptanedioate + L-Glutamate (R04475, EC 2.6.1.17). Catalysed by acetylornithine/N-succinyldiaminopimelate aminotransferase: davT, argD.
  N-Acetyl-L-citrulline => L-Citrulline. N-Acetyl-L-citrulline + H2O <=> Acetate + L-Citrulline (R09107, EC 3.5.1.16). Catalysed by acetylornithine deacetylase: argE_1, argE_2.
  L-Threonine => 2-Oxobutanoate. L-Threonine <=> 2-Oxobutanoate + Ammonia (R00996, EC 4.3.1.19). Catalysed by threonine dehydratase: tdcB (Enr17x_50110).
  L-Methionine => S-Adenosyl-L-methionine. Orthophosphate + Diphosphate + S-Adenosyl-L-methionine <=> ATP + L-Methionine + H2O (R00177, EC 2.5.1.6). Catalysed by S-adenosylmethionine synthetase: metK (Enr17x_21850), Enr17x_40100.
  S-Adenosyl-L-homocysteine => S-Ribosyl-L-homocysteine. S-Adenosyl-L-homocysteine + H2O <=> S-Ribosyl-L-homocysteine + Adenine (R00194, EC 3.2.2.9). Catalysed by adenosylhomocysteine nucleosidase: mtnN (Enr17x_35270).
  O-Phospho-L-homoserine => L-Threonine. O-Phospho-L-homoserine + H2O <=> L-Threonine + Orthophosphate (R01466, EC 4.2.3.1). Catalysed by threonine synthase: thrC_1 (Enr17x_17040), thrC_2 (Enr17x_20110), thrC_3 (Enr17x_59840).
  L-Arogenate => L-Phenylalanine. L-Arogenate <=> L-Phenylalanine + H2O + CO2 (R00691, EC 4.2.1.51). Catalysed by chorismate mutase / prephenate dehydratase: pheA.
  D-Ribose 5-phosphate => 5-Phospho-alpha-D-ribose 1-diphosphate. ATP + D-Ribose 5-phosphate <=> AMP + 5-Phospho-alpha-D-ribose 1-diphosphate (R01049, EC 2.7.6.1). Catalysed by ribose-phosphate pyrophosphokinase: prs_1 (Enr17x_35290), prs_2 (Enr17x_44040).
  L-Aspartate 4-semialdehyde => L-2,4-Diaminobutanoate. L-Glutamate + L-Aspartate 4-semialdehyde <=> 2-Oxoglutarate + L-2,4-Diaminobutanoate (R06977, EC 2.6.1.76). Catalysed by diaminobutyrate-2-oxoglutarate transaminase: ectB (Enr17x_46770).
  Pyruvate => Oxaloacetate. ATP + Pyruvate + HCO3- <=> ADP + Orthophosphate + Oxaloacetate (R00344, EC 6.4.1.1). Catalysed by pyruvate carboxylase: cfiB (Enr17x_47570).
  3-Methyl-2-oxobutanoic acid => alpha-Isopropylmalate. alpha-Isopropylmalate + CoA <=> Acetyl-CoA + 3-Methyl-2-oxobutanoic acid + H2O (R01213, EC 2.3.3.13). Catalysed by 2-isopropylmalate synthase: leuA_1 (Enr17x_21940), leuA_2 (Enr17x_37420), leuA_3 (Enr17x_41250).
  alpha-Isopropylmalate => (2R,3S)-3-Isopropylmalate. (2R,3S)-3-Isopropylmalate <=> alpha-Isopropylmalate (R10170, EC 4.2.1.33). Catalysed by 3-isopropylmalate/(R)-2-methylmalate dehydratase large subunit: leuC; 3-isopropylmalate/(R)-2-methylmalate dehydratase small subunit: leuD.
  (2R,3S)-3-Isopropylmalate => 4-Methyl-2-oxopentanoate. (2R,3S)-3-Isopropylmalate + NAD+ <=> 4-Methyl-2-oxopentanoate + CO2 + NADH + H+ (R10052, EC 1.1.1.85). Catalysed by 3-isopropylmalate dehydrogenase: leuB.
  L-Aspartate <=> Oxaloacetate. L-Aspartate + 2-Oxoglutarate <=> Oxaloacetate + L-Glutamate (R00355, EC 2.6.1.1). Catalysed by aspartate aminotransferase: Enr17x_47240.
  L-Aspartate => L-Asparagine. ATP + L-Aspartate + L-Glutamine + H2O <=> AMP + Diphosphate + L-Asparagine + L-Glutamate (R00578, EC 6.3.5.4). Catalysed by asparagine synthase (glutamine-hydrolysing): asnB_1 (Enr17x_19840), asnB_2 (Enr17x_30000), Enr17x_32050, asnO (Enr17x_47980).
  L-Glutamate => L-Glutamine. ATP + L-Glutamate + Ammonia <=> ADP + Orthophosphate + L-Glutamine (R00253, EC 6.3.1.2). Catalysed by glutamine synthetase: glnA_1 (Enr17x_07110), glnA_2 (Enr17x_08740), glnA_3 (Enr17x_41420), glnA_4 (Enr17x_48990).
  L-Glutamine => L-Glutamate. 2 L-Glutamate + NADP+ <=> L-Glutamine + 2-Oxoglutarate + NADPH + H+ (R00114, EC 1.4.1.13). Catalysed by glutamate synthase (NADPH) large chain: gltB_1 (Enr17x_10350); glutamate synthase (NADPH) small chain: gltB_2 (Enr17x_10360).
  L-Threonine <=> Glycine. L-Threonine <=> Glycine + Acetaldehyde (R00751, EC 4.1.2.48). Catalysed by threonine aldolase: ltaA (Enr17x_22770).
  Glycine <=> L-Serine. 5,10-Methylenetetrahydrofolate + Glycine + H2O <=> Tetrahydrofolate + L-Serine (R00945, EC 2.1.2.1). Catalysed by glycine hydroxymethyltransferase: glyA (Enr17x_23690).
  L-Serine => Pyruvate. L-Serine <=> Pyruvate + Ammonia (R00220, EC 4.3.1.19). Catalysed by threonine dehydratase: tdcB.
  (S)-1-Pyrroline-5-carboxylate => L-Proline. L-Proline + NAD+ <=> (S)-1-Pyrroline-5-carboxylate + NADH + H+ (R01248, EC 1.5.1.2). Catalysed by pyrroline-5-carboxylate reductase: proC.
  O-Phospho-L-serine => L-Cysteine. O-Phospho-L-serine + Hydrogen sulfide <=> L-Cysteine + Orthophosphate (R07274, EC 2.5.1.47). Catalysed by cysteine synthase: cysK.
  L-Histidinol => L-Histidine. L-Histidinol + 2 NAD+ + H2O <=> L-Histidine + 2 NADH + 2 H+ (R01158, EC 1.1.1.23). Catalysed by histidinol dehydrogenase: hisD.
  L-Leucine <=> 4-Methyl-2-oxopentanoate. L-Leucine + 2-Oxoglutarate <=> 4-Methyl-2-oxopentanoate + L-Glutamate (R01090, EC 2.6.1.42). Catalysed by branched-chain amino acid aminotransferase: ilvE_1, dat, ilvE_2.

Modules complete in this genome
  Lysine biosynthesis, DAP aminotransferase pathway, aspartate => lysine (M00527)
  Valine/isoleucine biosynthesis, pyruvate => valine / 2-oxobutanoate => isoleucine (M00019)
  Serine biosynthesis, glycerate-3P => serine (M00020)
  Cysteine biosynthesis, serine => cysteine (M00021)
  Shikimate pathway, phosphoenolpyruvate + erythrose-4P => chorismate (M00022)
  Tryptophan biosynthesis, chorismate => tryptophan (M00023)
  Ornithine biosynthesis, glutamate => ornithine (M00028)
  Ectoine biosynthesis, aspartate => ectoine (M00033)
  Citrate cycle, first carbon oxidation, oxaloacetate => 2-oxoglutarate (M00010)
  Glycolysis, core module involving three-carbon compounds (M00002)
  PRPP biosynthesis, ribose-5P => PRPP (M00005)
  Pentose phosphate pathway, non-oxidative phase, fructose-6P => ribose-5P (M00007)
  Proline biosynthesis, glutamate => proline (M00015)
  Isoleucine biosynthesis, threonine => 2-oxobutanoate => isoleucine (M00570)
  Leucine biosynthesis, 2-oxoisovalerate => 2-oxoisocaproate (M00432)
  Arginine biosynthesis, ornithine => arginine (M00844)
